Path2Models BMID000000141363: Reactions with no subsystem
Organism: Rubrivivax gelatinosus (strain NBRC 100245 / IL144)
19 reactions and 61 genes.

- AH2 + fumarate(2-) ⇌ succinate(2-) + an oxidized electron acceptor in the intracellular. succinate:acceptor oxidoreductase (EC 1.3.99.1), encoded by RGE_12260 or RGE_12270 or RGE_12280 or RGE_12290 or RGE_21250 or RGE_21260 or RGE_21270 or RGE_21280. KEGG R00412.
- H(+) + thioredoxin + trioxidosulfanidosulfate(1-) + O-acetyl-L-serine zwitterion ⇌ thioredoxin disulfide + acetate + L-cysteine zwitterion + HSO(3)(-) in the intracellular. O3-acetyl-L-serine:thiosulfate 2-amino-2-carboxyethyltransferase (reducing, L-cysteine-forming) (EC 2.5.1.47, 2.5.1.49, 4.2.99.8), encoded by RGE_09410 or RGE_20100 or RGE_34010 or RGE_15820 or RGE_19910. KEGG R04859.
- citrate ⇌ acetate + oxaloacetate in the intracellular. citrate oxaloacetate-lyase (forming acetate from the pro-S carboxymethyl group of citrate) (EC 4.1.3.6), encoded by RGE_12230 or RGE_23140 or RGE_23150 or RGE_23160 or RGE_12310 or RGE_29810. KEGG R00362.
- 2 H2O + formaldehyde ⇌ methanol + hydrogen peroxide in the intracellular. methanol:hydrogen-peroxide oxidoreductase (EC 1.11.1.21, 1.11.1.6, 1.11.1.7), encoded by RGE_35290 or RGE_23290 or RGE_23300 or RGE_23310 or RGE_23320. KEGG R00602.
- H2O + cystathionine ⇌ homocysteine zwitterion + NH4(+) + pyruvate in the intracellular. Cystathionine L-homocysteine-lyase (deaminating) (EC 4.4.1.8), encoded by RGE_31040. KEGG R01285.
- pyruvate + 2-Hydroxyethyl-ThPP ⇌ H(+) + 2-acetyllactate + Thiamine diphosphate in the intracellular. 2-Acetolactate pyruvate-lyase (carboxylating) (EC 2.2.1.6), encoded by RGE_28060 or RGE_28070 or RGE_32390 or RGE_37010. KEGG R03050, R04672.
- CoA + pyruvate + NAD(+) ⇌ NADH(2-) + CO(2) + acetyl-CoA(4-) in the intracellular. pyruvate:NAD+ 2-oxidoreductase (CoA-acetylating) (EC 1.2.1.-, 1.2.1.51, 1.2.4.1, 1.8.1.4, 2.3.1.12), encoded by RGE_05280 or RGE_17490 or RGE_18330 or RGE_23650 or RGE_23660 or RGE_23670 or RGE_27720 or RGE_28650 or RGE_28660 or RGE_28670. KEGG R00209.
- acetyl-CoA(4-) + Carboxybiotin-carboxyl-carrier protein ⇌ malonyl-CoA(5-) + Holo-[carboxylase] in the intracellular. Acetyl-CoA:carbon-dioxide ligase (ADP-forming) (EC 6.4.1.2), encoded by RGE_12560 or RGE_31620 or RGE_42250 or RGE_42260. KEGG R04386.
- ATP + bicarbonate + Holo-[carboxylase] ⇌ Carboxybiotin-carboxyl-carrier protein + ADP + phosphate in the intracellular. biotin-carboxyl-carrier-protein:carbon-dioxide ligase (ADP-forming) (EC 6.3.4.14), encoded by RGE_42260 or RGE_12560 or RGE_31620 or RGE_42250. KEGG R04385.
- 5,6,7,8-tetrahydrosarcinapterin + acetyl-CoA(4-) ⇌ 5-methyltetrahydrosarcinapterin(4-) + CoA + carbon monoxide(1+) in the intracellular. Tetrahydrosarcinapterin + Acetyl-CoA <=> 5-Methyl-H4SPT + CoA + CO (EC 2.3.1.-), encoded by RGE_39240 or RGE_39260. KEGG R10219.
- CoA + 2-oxoglutarate + NAD(+) ⇌ NADH(2-) + CO(2) + succinyl-CoA(5-) in the intracellular. 2-Oxoglutarate dehydrogenase complex (EC 1.2.1.52, 1.2.4.2, 1.8.1.4, 2.3.1.61), encoded by RGE_23670 or RGE_27720 or RGE_27740 or RGE_27750. KEGG R08549.
- 2 H(+) + 2-oxoglutarate + Enzyme N6-(lipoyl)lysine ⇌ CO(2) + [Dihydrolipoyllysine-residue succinyltransferase] S-succinyldihydrolipoyllysine in the intracellular. 2-oxoglutarate:[dihydrolipoyllysine-residue succinyltransferase]-lipoyllysine 2-oxidoreductase (decarboxylating, acceptor-succinylating) (EC 1.2.4.2), encoded by RGE_23670 or RGE_27720 or RGE_27740 or RGE_27750. KEGG R01700.
- H(+) + formate ⇌ CO(2) + H2 in the intracellular. R09094, encoded by RGE_11400 or RGE_11410 or RGE_11420 or RGE_36630 or RGE_36640 or RGE_36650 or RGE_36660. KEGG R09094.
- NAD(+) + (2R,3S)-3-isopropylmalate(2-) ⇌ NADH(2-) + CO(2) + 4-methyl-2-oxopentanoate in the intracellular. RXN-13158.c (EC 1.1.1.85), encoded by RGE_12490. KEGG R10052.
- H2O + prop-2-ynal + NAD(+) ⇌ 2 H(+) + NADH(2-) + propynoate in the intracellular. 2-Propyn-1-al:NAD+ oxidoreductase (EC 1.2.1.3), encoded by RGE_35630. KEGG R02940.
- 3 H(+) + 2 NADH(2-) + L-histidine zwitterion ⇌ L-histidinol(1+) + H2O + 2 NAD(+) in the intracellular. L-Histidinol:NAD+ oxidoreductase (EC 1.1.1.23), encoded by RGE_08590. KEGG R01158.
- isocitrate(3-) ⇌ citrate in the intracellular. citrate hydroxymutase (EC 4.2.1.3), encoded by RGE_12220 or RGE_38310. KEGG R01324.
- (2S)-2-isopropylmalate(2-) ⇌ (2R,3S)-3-isopropylmalate(2-) in the intracellular. 3-isopropylmalate dehydratase (EC 4.2.1.33), encoded by RGE_12460 or RGE_12480. KEGG R10170.
- glycine + L-tyrosine zwitterion + L-aspartate(1-) + L-lysinium(1+) + L-threonine zwitterion + L-isoleucine zwitterion + L-leucine zwitterion + L-valine zwitterion + L-argininium(1+) + L-asparagine zwitterion + glutamate(1-) + L-glutamine zwitterion + L-proline + L-histidine zwitterion + L-alanine zwitterion + L-serine + L-cysteine zwitterion + L-methionine zwitterion + L-phenylalanine + L-tryptophan zwitterion + AMP + GMP(3-) + CMP + UMP(2-) + dAMP + dGMP(2-) + dCMP(2-) + dTMP + glycogen + ATP → ADP + phosphate + biomass in the biomass. BIOMASS_REACTION, no gene assigned.